Vitamin B6 metabolism in Escherichia coli P0299438 10
Subsystem of AGORA2 Escherichia coli P0299438 10, a genome-scale metabolic model of Escherichia coli P0299438 10, version 2.01. It holds 14 reactions and 14 genes.

1. Erythrose 4-phosphate dehydrogenase, EC 1.2.1.72
   D-Erythrose 4-phosphate + H2O + NAD+ <=> 4-Phospho-D-erythronate + 2 H+ + NADH  (cytosol)
   Genes: 1116045.3.1550.peg

2. Erythronate 4-phosphate (4per) dehydrogenase, EC 1.1.1.290
   4-Phospho-D-erythronate + NAD+ <=> H+ + NADH + 2-Oxo-3-hydroxy-4-phosphobutanoate  (cytosol)
   Genes: 1116045.3.1151_4.peg or 1116045.3.2600_3.peg

3. O-Phospho-4-hydroxy-L-threonine:2-oxoglutarate aminotransferase, EC 2.6.1.52
   L-glutamate + 2-Oxo-3-hydroxy-4-phosphobutanoate <=> 2-Oxoglutarate + O-Phospho-4-hydroxy-L-threonine  (cytosol)
   Genes: 1116045.3.1026.peg

4. 4-Hydroxy-L-threonine synthase, EC 4.2.3.1
   H2O + O-Phospho-4-hydroxy-L-threonine => 4-Hydroxy-L-threonine + phosphate  (cytosol)
   Genes: ECP029943810_RS24465

5. NAD-dependent threonine 4-phosphate dehydrogenase, EC 1.1.1.262
   NAD+ + O-Phospho-4-hydroxy-L-threonine <=> 2-Amino-3-oxo-4-phosphonooxybutyrate + H+ + NADH  (cytosol)
   Genes: 1116045.3.37_6.peg

6. 4-hydroxythreonine-4-phosphate dehydrogenase, EC 1.1.1.262
   2-Amino-3-oxo-4-phosphonooxybutyrate + H+ => 3-Amino-2-oxopropyl phosphate + CO2  (cytosol)

7. pyridoxine 5-phosphate synthase, EC 2.6.99.2
   3-Amino-2-oxopropyl phosphate + 1-deoxy-D-xylulose 5-phosphate => 2 H2O + H+ + Pyridoxine 5-phosphate + phosphate  (cytosol)
   Genes: 1116045.3.2867.peg

8. Pyridoxine 5-Phosphate Oxidase, EC 1.4.3.5
   O2 + Pyridoxine 5-phosphate => Hydrogen peroxide + Pyridoxal 5-phosphate  (cytosol)
   Genes: 1116045.3.1817.peg

9. Pyridoxal 5-Phosphate Phosphatase, EC 3.1.3.74
   H2O + Pyridoxal 5-phosphate => phosphate + Pyridoxal  (cytosol)
   Genes: 1116045.3.775_16.peg

10. Pyridoxal Kinase, EC 2.7.1.35
   ATP + Pyridoxal => ADP + H+ + Pyridoxal 5-phosphate  (cytosol)
   Genes: 1116045.3.1815_11.peg or 1116045.3.2686_11.peg

11. pyridoxine 5-phosphate oxidase (anaerboic, EC 1.4.3.5
   NAD+ + Pyridoxine 5-phosphate => H+ + NADH + Pyridoxal 5-phosphate  (cytosol)

12. Pyridoxamine Kinase, EC 2.7.1.35
   ATP + Pyridoxamine => ADP + H+ + Pyridoxamine 5-phosphate  (cytosol)
   Genes: ECP029943810_RS09180 or ECP029943810_RS13520

13. Pyridoxamine 5-Phosphate Oxidase, EC 1.4.3.5
   H2O + O2 + Pyridoxamine 5-phosphate => Hydrogen peroxide + Ammonium + Pyridoxal 5-phosphate  (cytosol)
   Genes: ECP029943810_RS09190

14. Pyridoxine Kinase, EC 2.7.1.35
   ATP + Pyridoxine => ADP + H+ + Pyridoxine 5-phosphate  (cytosol)
   Genes: ECP029943810_RS09180 or ECP029943810_RS13520